AGORA2 Staphylococcus aureus M1451: Squalene and cholesterol synthesis
Organism: Staphylococcus aureus M1451
5 reactions and 5 genes.

- Coenzyme A + proton + Hydroxymethylglutaryl-CoA ⇌ Acetoacetyl-CoA + Acetyl-CoA + Water in the cytosol. Hydroxymethylglutaryl CoA synthase (EC 2.3.3.10), encoded by U97_RS16550.
- ATP + (R)-mevalonate → (R)-5-phosphonatomevalonate(3-) + ADP + proton in the cytosol. Mevalonate Kinase (ATP) Cytosol, encoded by U97_RS06745.
- (R)-5-phosphonatomevalonate(3-) + ATP → (R)-5-Diphosphomevalonate + ADP in the cytosol. Phosphomevalonate Kinase, Cytosol, encoded by U97_RS06755.
- (R)-5-Diphosphomevalonate + ATP → ADP + Carbon dioxide + Isopentenyl diphosphate + hydrogenphosphate in the cytosol. Diphosphomevalonate Decarboxylase, Cytosol, encoded by U97_RS06750.
- Isopentenyl diphosphate ⇌ Dimethylallyl diphosphate in the cytosol. Isopentenyl-Diphosphate D-Isomerase (EC 5.3.3.2), encoded by U97_RS15570.